Path2Models BMID000000142539: Glycerophospholipid metabolism
Organism: Wolbachia endosymbiont of Onchocerca ochengi
10 reactions and 9 genes.
The model assigns no subsystems; reactions are grouped by the KEGG pathway of their KEGG reaction, so a group may be only a fragment of its pathway. Arrows are two-way because the pipeline did not curate directions.

1. CDP-diacylglycerol:L-serine 3-phosphatidyltransferase (MNXR58187_i), EC 2.7.8.8
   H(+) + CMP + 3-sn-phosphatidyl-L-serine <=> a CDP-diacylglycerol + L-serine  (intracellular)
   Genes: wOo_04790

2. CTP:phosphatidate cytidyltransferase (MNXR5890_i), EC 2.7.7.41
   H(+) + diphosphate(3-) + a CDP-diacylglycerol <=> H(+) + a 1,2-diacylglycerol-3-phosphate + CTP(3-)  (intracellular)
   Genes: wOo_09910

3. acyl-CoA:1-acyl-sn-glycerol-3-phosphate 2-O-acyltransferase (MNXR7806_i), EC 2.3.1.51
   a 1,2-diacylglycerol-3-phosphate + CoA <=> 1-acyl-sn-glycerol 3-phosphate + acyl-CoA  (intracellular)
   Genes: wOo_09360

4. acyl-CoA:sn-glycerol-3-phosphate 1-O-acyltransferase (MNXR6027_i), EC 2.3.1.15
   CoA + 1-acyl-sn-glycerol 3-phosphate <=> acyl-CoA + sn-glycerol 3-phosphate(2-)  (intracellular)
   Genes: wOo_04760 or wOo_07980

5. sn-Glycerol-3-phosphate:NAD+ 2-oxidoreductase (MNXR2438_i), EC 1.1.1.261, 1.1.1.8, 1.1.1.94
   H(+) + NADH(2-) + glycerone phosphate <=> sn-glycerol 3-phosphate(2-) + NAD(+)  (intracellular)
   Genes: wOo_05450

6. sn-Glycerol-3-phosphate:NADP+ 2-oxidoreductase (MNXR2439_i), EC 1.1.1.261, 1.1.1.94
   H(+) + NADPH + glycerone phosphate <=> NADP(+) + sn-glycerol 3-phosphate(2-)  (intracellular)
   Genes: wOo_05450

7. Phosphatidylglycerophosphate phosphohydrolase (MNXR56093_i), EC 3.1.3.27
   H2O + 3-(3-sn-phosphatidyl)-sn-glycerol 1-phosphate <=> sn-glycerol 3-phosphate(2-) + phosphate  (intracellular)
   Genes: wOo_05440

8. CDP-diacylglycerol:sn-glycerol-3-phosphate 3-phosphatidyltransferase (MNXR1099_i), EC 2.7.8.5
   H(+) + CMP + 3-(3-sn-phosphatidyl)-sn-glycerol 1-phosphate <=> a CDP-diacylglycerol + sn-glycerol 3-phosphate(2-)  (intracellular)
   Genes: wOo_06790

9. L-1-phosphatidylethanolamine:L-serine phosphatidyltransferase (MNXR57369_i), EC 2.7.8.29
   ethanolamine + 3-sn-phosphatidyl-L-serine <=> sn-glycero-3-phosphoethanolamine zwitterion + L-serine  (intracellular)
   Genes: wOo_04800

10. Phsophatidyl-L-serine carboxy-lyase (MNXR56304_i), EC 4.1.1.65
   H(+) + 3-sn-phosphatidyl-L-serine <=> CO(2) + sn-glycero-3-phosphoethanolamine zwitterion  (intracellular)
   Genes: wOo_04800